KBase model GCF_000016425.1: Transport, Inner Membrane
Organism: Salinispora tropica CNB-440
19 reactions and 38 genes.
The model file names no subsystems; reactions are grouped by the subsystem or pathway that their identifiers have in BiGG, VMH, KEGG or MetaCyc, so a group may be only a fragment of its pathway.

1. D-xylose transport via ABC system
   H2O [cytosol] + ATP [cytosol] + Xylose [extracellular space] → ADP [cytosol] + Phosphate [cytosol] + H+ [cytosol] + Xylose [cytosol]
   Genes: STROP_RS19350 and STROP_RS19345 and STROP_RS19355

2. Cob(1)alamin transport via ABC system, EC 3.6.3.33
   H2O [cytosol] + ATP [cytosol] + Cbl [extracellular space] → ADP [cytosol] + Phosphate [cytosol] + H+ [cytosol] + Cbl [cytosol]
   Genes: STROP_RS20560 and STROP_RS20555 and STROP_RS20565

3. ATP phosphohydrolase (glycerol-3-phosphate-importing), EC 3.6.3.20, 7.6.2.j
   H2O [cytosol] + ATP [cytosol] + Glycerol-3-phosphate [extracellular space] → ADP [cytosol] + Phosphate [cytosol] + H+ [cytosol] + Glycerol-3-phosphate [cytosol]
   Genes: STROP_RS12090 or STROP_RS13680

4. Na+/glutamate symport
   L-Glutamate [extracellular space] + Na+ [extracellular space] ⇌ L-Glutamate [cytosol] + Na+ [cytosol]
   Genes: STROP_RS06830

5. 4-aminobutyrate/glutamate antiport
   L-Glutamate [extracellular space] + GABA [cytosol] ⇌ L-Glutamate [cytosol] + GABA [extracellular space]
   Genes: gadC [STROP_RS22080]

6. nonpolar-amino-acid-transporting ATPase, EC 3.6.3.22
   H2O [cytosol] + ATP [cytosol] + L-Leucine [extracellular space] → ADP [cytosol] + Phosphate [cytosol] + H+ [cytosol] + L-Leucine [cytosol]
   Genes: (STROP_RS09085 and STROP_RS15755) or (STROP_RS19500 and STROP_RS00830) or (STROP_RS15765 and STROP_RS09100) or (STROP_RS15760 and STROP_RS09080) or (STROP_RS09095 and STROP_RS03855 and STROP_RS15770) or STROP_RS15775

7. choline transport via ABC system
   H2O [cytosol] + ATP [cytosol] + Choline [extracellular space] → ADP [cytosol] + Phosphate [cytosol] + H+ [cytosol] + Choline [cytosol]
   Genes: STROP_RS08250

8. L-arabinose transport via ABC system
   H2O [cytosol] + ATP [cytosol] + L-Arabinose [extracellular space] → ADP [cytosol] + Phosphate [cytosol] + H+ [cytosol] + L-Arabinose [cytosol]
   Genes: STROP_RS12085 and STROP_RS14935

9. ATP phosphohydrolase (disaccharide-importing), EC 3.6.3.18
   H2O [cytosol] + ATP [cytosol] + Amylotriose [extracellular space] → ADP [cytosol] + Phosphate [cytosol] + H+ [cytosol] + Amylotriose [cytosol]
   Genes: STROP_RS04075 and STROP_RS04080 and STROP_RS02200 and STROP_RS04070

10. Maltose-ABC transport, EC 3.6.3.18, 3.6.3.19, 3.A.1.1.-
   H2O [cytosol] + ATP [cytosol] + Maltose [extracellular space] → ADP [cytosol] + Phosphate [cytosol] + H+ [cytosol] + Maltose [cytosol]
   Genes: STROP_RS02200 or (STROP_RS12085 and STROP_RS14935) or (STROP_RS04075 and STROP_RS04080 and STROP_RS04070)

11. Glycine betaine transport via ABC system, EC 3.A.1.12.-
   H2O [cytosol] + ATP [cytosol] + BET [extracellular space] → ADP [cytosol] + Phosphate [cytosol] + H+ [cytosol] + BET [cytosol]
   Genes: (STROP_RS08275 and STROP_RS08280) or (STROP_RS21640 and STROP_RS08245) or STROP_RS21625 or STROP_RS08275 or STROP_RS21630

12. nonpolar-amino-acid-transporting ATPase, EC 3.6.3.22
   H2O [cytosol] + ATP [cytosol] + L-Proline [extracellular space] → ADP [cytosol] + Phosphate [cytosol] + H+ [cytosol] + L-Proline [cytosol]
   Genes: (STROP_RS21640 and STROP_RS08245) or STROP_RS21625

13. monosaccharide-transporting ATPase, EC 3.6.3.17
   H2O [cytosol] + ATP [cytosol] + D-Ribose [extracellular space] → ADP [cytosol] + Phosphate [cytosol] + H+ [cytosol] + D-Ribose [cytosol]
   Genes: STROP_RS21650

14. Crotono-betaine ABC transport
   H2O [cytosol] + ATP [cytosol] + crotonobetaine [extracellular space] → ADP [cytosol] + Phosphate [cytosol] + H+ [cytosol] + crotonobetaine [cytosol]
   Genes: STROP_RS08275 and STROP_RS08280

15. maltohexaose transport via ABC system
   H2O [cytosol] + ATP [cytosol] + Maltohexaose [extracellular space] → ADP [cytosol] + Phosphate [cytosol] + H+ [cytosol] + Maltohexaose [cytosol]
   Genes: STROP_RS04075 or STROP_RS04080 or STROP_RS02200 or STROP_RS04070

16. nonpolar-amino-acid-transporting ATPase, EC 3.6.3.22
   H2O [cytosol] + ATP [cytosol] + L-Isoleucine [extracellular space] → ADP [cytosol] + Phosphate [cytosol] + H+ [cytosol] + L-Isoleucine [cytosol]
   Genes: (STROP_RS09085 and STROP_RS15755) or (STROP_RS19500 and STROP_RS00830) or (STROP_RS15765 and STROP_RS09100) or (STROP_RS15760 and STROP_RS09080) or (STROP_RS09095 and STROP_RS03855 and STROP_RS15770)

17. nonpolar-amino-acid-transporting ATPase, EC 3.6.3.22
   H2O [cytosol] + ATP [cytosol] + L-Valine [extracellular space] → ADP [cytosol] + Phosphate [cytosol] + H+ [cytosol] + L-Valine [cytosol]
   Genes: (STROP_RS09085 and STROP_RS15755) or (STROP_RS19500 and STROP_RS00830) or (STROP_RS15765 and STROP_RS09100) or (STROP_RS15760 and STROP_RS09080) or (STROP_RS09095 and STROP_RS03855 and STROP_RS15770)

18. thiamine transport via ABC system, EC 7.6.2.p
   H2O [cytosol] + ATP [cytosol] + Thiamin [extracellular space] → ADP [cytosol] + Phosphate [cytosol] + H+ [cytosol] + Thiamin [cytosol]
   Genes: STROP_RS17275 and STROP_RS17280

19. D-Glucose-ABC transport, EC 7.5.2.-
   H2O [cytosol] + ATP [cytosol] + D-Glucose [extracellular space] → ADP [cytosol] + Phosphate [cytosol] + D-Glucose [cytosol] + H+ [cytosol]
   Genes: STROP_RS12085 and STROP_RS14935